# Cardiolipin Biosynthesis CL(22:5(7Z,10Z,13Z,16Z,19Z)/20:2(11Z,14Z)/18:4(6Z,9Z,12Z,15Z)/22:6(4Z,7Z,10Z,13Z,16Z,19Z)) (SMP0713808)

Organism: Rattus norvegicus
Category: Metabolite Pathway / Metabolic

## Description
Cardiolipin (CL) is an important component of the inner mitochondrial membrane where it constitutes about 20% of the total lipid composition. It is essential for the optimal function of numerous enzymes that are involved in mitochondrial energy metabolism (Wikipedia). Cardiolipin biosynthesis occurs mainly in the mitochondria, but there also exists an alternative synthesis route for CDP-diacylglycerol that takes place in the endoplasmic reticulum. This second route may supplement this pathway. All membrane-localized enzymes are coloured dark green in the image. First, dihydroxyacetone phosphate (or glycerone phosphate) from glycolysis is used by the cytosolic enzyme glycerol-3-phosphate dehydrogenase [NAD(+)] to synthesize sn-glycerol 3-phosphate. Second, the mitochondrial outer membrane enzyme glycerol-3-phosphate acyltransferase esterifies an acyl-group to the sn-1 position of sn-glycerol 3-phosphate to form 1-acyl-sn-glycerol 3-phosphate (lysophosphatidic acid or LPA). Third, the enzyme 1-acyl-sn-glycerol-3-phosphate acyltransferase converts LPA into phosphatidic acid (PA or 1,2-diacyl-sn-glycerol 3-phosphate) by esterifying an acyl-group to the sn-2 position of the glycerol backbone. PA is then transferred to the inner mitochondrial membrane to continue cardiolipin synthesis. Fourth, magnesium-dependent phosphatidate cytidylyltransferase catalyzes the conversion of PA into CDP-diacylglycerol. Fifth, CDP-diacylglycerol--glycerol-3-phosphate 3-phosphatidyltransferase synthesizes phosphatidylglycerophosphate (PGP). Sixth, phosphatidylglycerophosphatase and protein-tyrosine phosphatase dephosphorylates PGP to form phosphatidylglycerol (PG). Last, cardiolipin synthase catalyzes the synthesis of cardiolipin by transferring a phosphatidyl group from a second CDP-diacylglycerol to PG. It requires a divalent metal cation cofactor.

## References
PMID 15057822, PMID 22673903, PMID 15489334, PMID 15632090